One subsystem of SRR9205770.asm1 (Gibbons-Lab/2021_microbiome_course_data), a genome-scale metabolic model of an organism or community that the file does not name: 4 reactions and 2 genes.
The model file names no subsystems; reactions are grouped by the subsystem or pathway that their identifiers have in BiGG, VMH, KEGG or MetaCyc, so a group may be only a fragment of its pathway.

1. Cadmium  Cd2  transport out via proton antiport  cytosolexternal
   Cadmium [cytosol] + H+ [periplasm] → Cadmium [extracellular space] + H+ [cytosol]
   Genes: k141_101_5 and k141_104_77

2. Cadmium  Cd2  transport out via proton antiport  periplasmexternal
   Cadmium [periplasm] + H+ [periplasm] → Cadmium [extracellular space] + H+ [cytosol]
   Genes: k141_101_5 and k141_104_77

3. Zinc  Zn2  transport out via proton antiport  cytosolexternal
   H+ [periplasm] + Zinc [cytosol] → H+ [cytosol] + Zinc [extracellular space]
   Genes: k141_101_5 or (k141_101_5 and k141_104_77)

4. Zinc  Zn2  transport out via proton antiport  periplasmexternal
   H+ [periplasm] + Zinc [periplasm] → H+ [cytosol] + Zinc [extracellular space]
   Genes: k141_101_5 or (k141_101_5 and k141_104_77)

Genes: k141_101_5, k141_104_77

Subsystem: Heavy Metal Tolerance